CL_bin_27_pep (JianfengLiu1/Biohydrogen_GEMs_iMeta): Glycerophospholipid metabolism
Organism: an organism or community that the file does not name
51 reactions and 5 genes.
The model file names no subsystems; reactions are grouped by the subsystem or pathway that their identifiers have in BiGG, VMH, KEGG or MetaCyc, so a group may be only a fragment of its pathway.

1. 2 acyl acyl carrier protein glycerophospho glycerol acyltransferase  n C160 (2AACLPPEAT161)
   2-Acyl-sn-glycero-3-phosphoethanolamine (n-C16:1) + Cis-hexadec-9-enoyl-[acyl-carrier protein] (n-C16:1) → Acyl carrier protein + Phosphatidylethanolamine (dihexadec-9enoyl, n-C16:1)  (cytosol)

2. 2-acyl-glycerophospho-ethanolamine acyltransferase (n-C12:0) (2AGPEAT120)
   2-Acyl-sn-glycero-3-phosphoethanolamine (n-C12:0) + ATP + Dodecanoate (n-C12:0) → AMP + Phosphatidylethanolamine (didodecanoyl, n-C12:0) + Diphosphate  (cytosol)
   Genes: CL_bin_27_GM000101 or CL_bin_27_GM000660

3. 2-acyl-glycerophospho-ethanolamine acyltransferase (n-C14:0) (2AGPEAT140)
   2-Acyl-sn-glycero-3-phosphoethanolamine (n-C14:0) + ATP + Tetradecanoate (n-C14:0) → AMP + Phosphatidylethanolamine (ditetradecanoyl, n-C14:0) + Diphosphate  (cytosol)
   Genes: CL_bin_27_GM000101 or CL_bin_27_GM000660

4. 2-acyl-glycerophospho-ethanolamine acyltransferase (n-C14:1) (2AGPEAT141)
   2-Acyl-sn-glycero-3-phosphoethanolamine (n-C14:1) + ATP + Tetradecenoate (n-C14:1) → AMP + Phosphatidylethanolamine (ditetradec-7-enoyl, n-C14:1) + Diphosphate  (cytosol)
   Genes: CL_bin_27_GM000101 or CL_bin_27_GM000660

5. 2-acyl-glycerophospho-ethanolamine acyltransferase (n-C16:0) (2AGPEAT160), EC 2.3.1.40
   2-Acyl-sn-glycero-3-phosphoethanolamine (n-C16:0) + ATP + Hexadecanoate (n-C16:0) → AMP + Phosphatidylethanolamine (dihexadecanoyl, n-C16:0) + Diphosphate  (cytosol)
   Genes: CL_bin_27_GM000101 or CL_bin_27_GM000660

6. 2-acyl-glycerophospho-ethanolamine acyltransferase (n-C16:1) (2AGPEAT161)
   2-Acyl-sn-glycero-3-phosphoethanolamine (n-C16:1) + ATP + Hexadecenoate (n-C16:1) → AMP + Phosphatidylethanolamine (dihexadec-9enoyl, n-C16:1) + Diphosphate  (cytosol)
   Genes: CL_bin_27_GM000101 or CL_bin_27_GM000660

7. 2-acyl-glycerophospho-ethanolamine acyltransferase (n-C18:0) (2AGPEAT180), EC 2.3.1.40
   2-Acyl-sn-glycero-3-phosphoethanolamine (n-C18:0) + ATP + Octadecanoate (n-C18:0) → AMP + Phosphatidylethanolamine (dioctadecanoyl, n-C18:0) + Diphosphate  (cytosol)
   Genes: CL_bin_27_GM000101 or CL_bin_27_GM000660

8. 2-acyl-glycerophospho-ethanolamine acyltransferase (n-C18:1) (2AGPEAT181)
   2-Acyl-sn-glycero-3-phosphoethanolamine (n-C18:1) + ATP + Octadecenoate (n-C18:1) → AMP + Phosphatidylethanolamine (dioctadec-11-enoyl, n-C18:1) + Diphosphate  (cytosol)
   Genes: CL_bin_27_GM000101 or CL_bin_27_GM000660

9. 2-acyl-glycerophospho-glycerol acyltransferase (n-C12:0) (2AGPGAT120)
   2-Acyl-sn-glycero-3-phosphoglycerol (n-C12:0) + ATP + Dodecanoate (n-C12:0) → AMP + Phosphatidylglycerol (didodecanoyl, n-C12:0) + Diphosphate  (cytosol)
   Genes: CL_bin_27_GM000101 or CL_bin_27_GM000660

10. 2-acyl-glycerophospho-glycerol acyltransferase (n-C14:0) (2AGPGAT140)
   2-Acyl-sn-glycero-3-phosphoglycerol (n-C14:0) + ATP + Tetradecanoate (n-C14:0) → AMP + Phosphatidylglycerol (ditetradecanoyl, n-C14:0) + Diphosphate  (cytosol)
   Genes: CL_bin_27_GM000101 or CL_bin_27_GM000660

11. 2-acyl-glycerophospho-glycerol acyltransferase (n-C14:1) (2AGPGAT141)
   2-Acyl-sn-glycero-3-phosphoglycerol (n-C14:1) + ATP + Tetradecenoate (n-C14:1) → AMP + Phosphatidylglycerol (ditetradec-7-enoyl, n-C14:1) + Diphosphate  (cytosol)
   Genes: CL_bin_27_GM000101 or CL_bin_27_GM000660

12. 2-acyl-glycerophospho-glycerol acyltransferase (n-C16:0) (2AGPGAT160)
   2-Acyl-sn-glycero-3-phosphoglycerol (n-C16:0) + ATP + Hexadecanoate (n-C16:0) → AMP + Phosphatidylglycerol (dihexadecanoyl, n-C16:0) + Diphosphate  (cytosol)
   Genes: CL_bin_27_GM000101 or CL_bin_27_GM000660

13. Cardiolipin synthase (n-C16:0) (CLPNS160)
   2 Phosphatidylglycerol (dihexadecanoyl, n-C16:0) ⇌ Cardiolipin (tetrahexadecanoyl, n-C16:0) + Glycerol  (cytosol)
   Genes: CL_bin_27_GM001069

14. CLS
   CDP-1,2-dihexadecanoylglycerol + Phosphatidylglycerol (dihexadecanoyl, n-C16:0) ⇌ Cardiolipin (tetrahexadecanoyl, n-C16:0) + CMP + H+  (cytosol)

15. 2-acyl-glycerophospho-glycerol acyltransferase (n-C16:1) (2AGPGAT161)
   2-Acyl-sn-glycero-3-phosphoglycerol (n-C16:1) + ATP + Hexadecenoate (n-C16:1) → AMP + Phosphatidylglycerol (dihexadec-9-enoyl, n-C16:1) + Diphosphate  (cytosol)
   Genes: CL_bin_27_GM000101 or CL_bin_27_GM000660

16. 2-acyl-glycerophospho-glycerol acyltransferase (n-C18:0) (2AGPGAT180)
   2-Acyl-sn-glycero-3-phosphoglycerol (n-C18:0) + ATP + Octadecanoate (n-C18:0) → AMP + Phosphatidylglycerol (dioctadecanoyl, n-C18:0) + Diphosphate  (cytosol)
   Genes: CL_bin_27_GM000101 or CL_bin_27_GM000660

17. 2-acyl-glycerophospho-glycerol acyltransferase (n-C18:1) (2AGPGAT181)
   2-Acyl-sn-glycero-3-phosphoglycerol (n-C18:1) + ATP + Octadecenoate (n-C18:1) → AMP + Phosphatidylglycerol (dioctadec-11-enoyl, n-C18:1) + Diphosphate  (cytosol)
   Genes: CL_bin_27_GM000101 or CL_bin_27_GM000660

18. Diacylglycerol kinase (n-C12:0) (DAGK120)
   1,2-Diacyl-sn-glycerol (didodecanoyl, n-C12:0) + ATP → ADP + H+ + 1,2-didodecanoyl-sn-glycerol 3-phosphate  (cytosol)

19. CDP-diacylglycerol synthetase (n-C12:0) (DASYN120), EC 2.7.7.41
   CTP + H+ + 1,2-didodecanoyl-sn-glycerol 3-phosphate → CDP-1,2-didodecanoylglycerol + Diphosphate  (cytosol)
   Genes: CL_bin_27_GM001587

20. CDP-Diacylglycerol pyrophostatase (n-C12:0) (CDAPPA120), EC 3.6.1.26
   CDP-1,2-didodecanoylglycerol + H2O → CMP + 2 H+ + 1,2-didodecanoyl-sn-glycerol 3-phosphate  (cytosol)

21. Phosphatidylglycerol synthase (n-C12:0) (PGSA120), EC 2.7.8.5
   CDP-1,2-didodecanoylglycerol + Glycerol 3-phosphate → CMP + H+ + Phosphatidylglycerophosphate (didodecanoyl, n-C12:0)  (cytosol)

22. Diacylglycerol kinase (n-C14:0) (DAGK140)
   1,2-Diacyl-sn-glycerol (ditetradecanoyl, n-C14:0) + ATP → ADP + H+ + 1,2-ditetradecanoyl-sn-glycerol 3-phosphate  (cytosol)

23. CDP-diacylglycerol synthetase (n-C14:0) (DASYN140), EC 2.7.7.41
   CTP + H+ + 1,2-ditetradecanoyl-sn-glycerol 3-phosphate → CDP-1,2-ditetradecanoylglycerol + Diphosphate  (cytosol)
   Genes: CL_bin_27_GM001587

24. Phosphatidylglycerol synthase (n-C14:0) (PGSA140)
   CDP-1,2-ditetradecanoylglycerol + Glycerol 3-phosphate → CMP + H+ + Phosphatidylglycerophosphate (ditetradecanoyl, n-C14:0)  (cytosol)

25. Glycerol 3 phosphate dehydrogenase  NAD (G3PD1ir), EC 1.1.1.8, 1.1.1.94
   Dihydroxyacetone phosphate + H+ + NADH ⇌ Glycerol 3-phosphate + NAD+  (cytosol)
   Genes: CL_bin_27_GM001470

26. Phosphatidylglycerol synthase (n-C16:0) (PGSA160), EC 2.7.8.5
   CDP-1,2-dihexadecanoylglycerol + Glycerol 3-phosphate → CMP + H+ + Phosphatidylglycerophosphate (dihexadecanoyl, n-C16:0)  (cytosol)

27. Phosphatidylglycerol phosphate phosphatase (periplasm, n-C14:0) (PGPP120pp), EC 3.1.3.27
   H2O + Phosphatidylglycerophosphate (didodecanoyl, n-C12:0) → Phosphatidylglycerol (didodecanoyl, n-C12:0) + Phosphate  (periplasm)

28. Cardiolipin synthase (periplasmic, n-C12:0) (CLPNS120pp)
   2 Phosphatidylglycerol (didodecanoyl, n-C12:0) ⇌ Cardiolipin (tetradodecanoyl, n-C12:0) + Glycerol  (periplasm)

29. Cardiolipin hydrolase (periplasm, n-C12:0) (CLPNH120pp)
   Cardiolipin (tetradodecanoyl, n-C12:0) + H2O → H+ + 1,2-didodecanoyl-sn-glycerol 3-phosphate + Phosphatidylglycerol (didodecanoyl, n-C12:0)  (periplasm)

30. Phosphatidate phosphatase (periplasmic, n-C12:0) (PAPA120pp)
   H2O + 1,2-didodecanoyl-sn-glycerol 3-phosphate → 1,2-Diacyl-sn-glycerol (didodecanoyl, n-C12:0) + Phosphate  (periplasm)

31. Phospholipase A1 (phosphatidylglycerol, n-C12:0) (periplasm) (PLIPA1G120pp)
   H2O + Phosphatidylglycerol (didodecanoyl, n-C12:0) → 2-Acyl-sn-glycero-3-phosphoglycerol (n-C12:0) + Dodecanoate (n-C12:0) + H+  (periplasm)

32. Cardiolipin synthase (periplasmic, n-C14:0) (CLPNS140pp)
   2 Phosphatidylglycerol (ditetradecanoyl, n-C14:0) ⇌ Cardiolipin (tetratetradecanoyl, n-C14:0) + Glycerol  (periplasm)

33. Cardiolipin hydrolase (periplasm, n-C14:0) (CLPNH140pp)
   Cardiolipin (tetratetradecanoyl, n-C14:0) + H2O → H+ + 1,2-ditetradecanoyl-sn-glycerol 3-phosphate + Phosphatidylglycerol (ditetradecanoyl, n-C14:0)  (periplasm)

34. Phosphatidate phosphatase (periplasmic, n-C14:0) (PAPA140pp)
   H2O + 1,2-ditetradecanoyl-sn-glycerol 3-phosphate → 1,2-Diacyl-sn-glycerol (ditetradecanoyl, n-C14:0) + Phosphate  (periplasm)

35. Phospholipase A1 (phosphatidylglycerol, n-C14:0) (periplasm) (PLIPA1G140pp)
   H2O + Phosphatidylglycerol (ditetradecanoyl, n-C14:0) → 2-Acyl-sn-glycero-3-phosphoglycerol (n-C14:0) + H+ + Tetradecanoate (n-C14:0)  (periplasm)

36. Phosphatidylglycerol phosphate phosphatase (periplasm, n-C14:0) (PGPP140pp)
   H2O + Phosphatidylglycerophosphate (ditetradecanoyl, n-C14:0) → Phosphatidylglycerol (ditetradecanoyl, n-C14:0) + Phosphate  (periplasm)

37. Phosphatidylglycerol phosphate phosphatase (periplasm, n-C16:0) (PGPP160pp), EC 3.1.3.27
   H2O + Phosphatidylglycerophosphate (dihexadecanoyl, n-C16:0) → Phosphatidylglycerol (dihexadecanoyl, n-C16:0) + Phosphate  (periplasm)

38. Phospholipase A1 (phosphatidylglycerol, n-C16:0) (periplasm) (PLIPA1G160pp)
   H2O + Phosphatidylglycerol (dihexadecanoyl, n-C16:0) → 2-Acyl-sn-glycero-3-phosphoglycerol (n-C16:0) + H+ + Hexadecanoate (n-C16:0)  (periplasm)

39. Phospholipase A1 (phosphatidylethanolamine, n-C12:0) (periplasm) (PLIPA1E120pp)
   H2O + Phosphatidylethanolamine (didodecanoyl, n-C12:0) → 2-Acyl-sn-glycero-3-phosphoethanolamine (n-C12:0) + Dodecanoate (n-C12:0) + H+  (periplasm)

40. Phospholipase A1 (phosphatidylethanolamine, n-C14:0) (periplasm) (PLIPA1E140pp)
   H2O + Phosphatidylethanolamine (ditetradecanoyl, n-C14:0) → 2-Acyl-sn-glycero-3-phosphoethanolamine (n-C14:0) + H+ + Tetradecanoate (n-C14:0)  (periplasm)

41. Phospholipase A1 (phosphatidylethanolamine, n-C14:1) (periplasm) (PLIPA1E141pp)
   H2O + Phosphatidylethanolamine (ditetradec-7-enoyl, n-C14:1) → 2-Acyl-sn-glycero-3-phosphoethanolamine (n-C14:1) + H+ + Tetradecenoate (n-C14:1)  (periplasm)

42. Phospholipase A1 (phosphatidylethanolamine, n-C16:0) (periplasm) (PLIPA1E160pp), EC 3.1.1.32
   H2O + Phosphatidylethanolamine (dihexadecanoyl, n-C16:0) → 2-Acyl-sn-glycero-3-phosphoethanolamine (n-C16:0) + H+ + Hexadecanoate (n-C16:0)  (periplasm)

43. Phospholipase A1 (phosphatidylethanolamine, n-C16:1) (periplasm) (PLIPA1E161pp)
   H2O + Phosphatidylethanolamine (dihexadec-9enoyl, n-C16:1) → 2-Acyl-sn-glycero-3-phosphoethanolamine (n-C16:1) + H+ + Hexadecenoate (n-C16:1)  (periplasm)

44. Phospholipase A1 (phosphatidylethanolamine, n-C18:0) (periplasm) (PLIPA1E180pp), EC 3.1.1.32
   H2O + Phosphatidylethanolamine (dioctadecanoyl, n-C18:0) → 2-Acyl-sn-glycero-3-phosphoethanolamine (n-C18:0) + H+ + Octadecanoate (n-C18:0)  (periplasm)

45. Phospholipase A1 (phosphatidylethanolamine, n-C18:1) (periplasm) (PLIPA1E181pp)
   H2O + Phosphatidylethanolamine (dioctadec-11-enoyl, n-C18:1) → 2-Acyl-sn-glycero-3-phosphoethanolamine (n-C18:1) + H+ + Octadecenoate (n-C18:1)  (periplasm)

46. Phospholipase A1 (phosphatidylglycerol, n-C14:1) (periplasm) (PLIPA1G141pp)
   H2O + Phosphatidylglycerol (ditetradec-7-enoyl, n-C14:1) → 2-Acyl-sn-glycero-3-phosphoglycerol (n-C14:1) + H+ + Tetradecenoate (n-C14:1)  (periplasm)

47. Phospholipase A1 (phosphatidylglycerol, n-C16:1) (periplasm) (PLIPA1G161pp)
   H2O + Phosphatidylglycerol (dihexadec-9-enoyl, n-C16:1) → 2-Acyl-sn-glycero-3-phosphoglycerol (n-C16:1) + H+ + Hexadecenoate (n-C16:1)  (periplasm)

48. Phospholipase A1 (phosphatidylglycerol, n-C18:0) (periplasm) (PLIPA1G180pp)
   H2O + Phosphatidylglycerol (dioctadecanoyl, n-C18:0) → 2-Acyl-sn-glycero-3-phosphoglycerol (n-C18:0) + H+ + Octadecanoate (n-C18:0)  (periplasm)

49. Phospholipase A1 (phosphatidylglycerol, n-C18:1) (periplasm) (PLIPA1G181pp)
   H2O + Phosphatidylglycerol (dioctadec-11-enoyl, n-C18:1) → 2-Acyl-sn-glycero-3-phosphoglycerol (n-C18:1) + H+ + Octadecenoate (n-C18:1)  (periplasm)

50. CDP-Diacylglycerol pyrophostatase (n-C16:0) (CDAPPA160), EC 3.6.1.26
   CDP-1,2-dihexadecanoylglycerol + H2O → CMP + 2 H+ + 1,2-dihexadecanoyl-sn-glycerol 3-phosphate  (cytosol)

51. CDP-diacylglycerol synthetase (n-C16:0) (DASYN160), EC 2.7.7.41
   CTP + H+ + 1,2-dihexadecanoyl-sn-glycerol 3-phosphate → CDP-1,2-dihexadecanoylglycerol + Diphosphate  (cytosol)
   Genes: CL_bin_27_GM001587

Genes: CL_bin_27_GM000101, CL_bin_27_GM000660, CL_bin_27_GM001069, CL_bin_27_GM001587, CL_bin_27_GM001470